EMBL GEMs Escherichia coli str K 12 substr MG1655: Methionine Metabolism
Organism: Escherichia coli str K 12 substr MG1655
16 reactions and 16 genes.
The model file names no subsystems; reactions are grouped by the subsystem or pathway that their identifiers have in BiGG, VMH, KEGG or MetaCyc, so a group may be only a fragment of its pathway.

reaction | equation | compartment | EC | gene rule | PMID
Homoserine O-succinyltransferase | L-Homoserine + Succinyl-CoA → CoA + O-Succinyl-L-homoserine | cytosol | 2.3.1.46 | NP_418437.1 | -
O-succinylhomoserine lyase (L-cysteine) | L-Cysteine + O-Succinyl-L-homoserine → L-Cystathionine + H+ + Succinate | cytosol | 2.5.1.48 | NP_418374.1 | -
Cystathionine b-lyase | L-Cystathionine + H2O → L-Homocysteine + Ammonium + Pyruvate | cytosol | 4.4.1.8 | NP_416139.1 or NP_417481.1 | -
Homocysteine S-methyltransferase | S-Adenosyl-L-methionine + L-Homocysteine → S-Adenosyl-L-homocysteine + H+ + L-Methionine | cytosol | 2.1.1.10 | NP_414795.1 | -
S-adenosylhomocysteine nucleosidase | S-Adenosyl-L-homocysteine + H2O → Adenine + S-Ribosyl-L-homocysteine | cytosol | 3.2.2.9 | NP_414701.1 | -
S-ribosylhomocysteine cleavage enzyme | S-Ribosyl-L-homocysteine → 4,5-dihydroxy-2,3-pentanedione + L-Homocysteine | cytosol | 4.4.1.21 | NP_417172.1 | -
4,5-dihydroxy-2,3-pentanedione cyclization (spontaneous) | 4,5-dihydroxy-2,3-pentanedione → H2O + 4-hydroxy-5-methyl-3(2H)-furanone | cytosol | - | none (spontaneous) | -
Homocysteine Methyltransferase | L-Homocysteine + S-Methyl-L-methionine → H+ + 2 L-Methionine | cytosol | 2.1.1.10 | NP_414795.1 | -
Methionine adenosyltransferase | ATP + H2O + L-Methionine → S-Adenosyl-L-methionine + Phosphate + Diphosphate | cytosol | 2.5.1.6 | NP_417417.1 | -
Cytosine 5 methyltransferase | S-Adenosyl-L-methionine + Cytosine ⇌ S-Adenosyl-L-homocysteine + H+ + 5-Methylcytosine | cytosol | 2.1.1.37 | - | -
Methionine g lyase | H2O + L-Methionine → 2-Oxobutanoate + Ammonium + Methanethiol | cytosol | 4.4.1.11 | NP_417835.1 | -
Methionine oxidation (spontaneous) | Hydrogen peroxide + L-Methionine → H2O + L-Methionine Sulfoxide | cytosol | - | none (spontaneous) | -
L-methionine-S-oxide reductase | L-Methionine Sulfoxide + Reduced thioredoxin → H2O + L-Methionine + Oxidized thioredoxin | cytosol | 1.8.4.14 | (NP_417077.1 and NP_418007.3) or (NP_417077.1 and NP_418640.1) or (NP_418007.3 and NP_418228.2) or (NP_418228.2 and NP_418640.1) | -
Methionine synthase | 5-Methyltetrahydrofolate + L-Homocysteine → H+ + L-Methionine + 5,6,7,8-Tetrahydrofolate | cytosol | 2.1.1.13 | NP_418273.1 or NP_418443.1 | -
METS | 5-Methyltetrahydrofolate + L-Homocysteine → L-Methionine + 5,6,7,8-Tetrahydrofolate | cytosol | 2.1.1.13 | NP_418273.1 or NP_418443.1 | -
L-methionine-R-sulfoxide reductase | L-methionine-R-sulfoxide + Reduced thioredoxin → H2O + L-Methionine + Oxidized thioredoxin | cytosol | 1.8.4.14 | (NP_416292.1 and NP_417077.1) or (NP_416292.1 and NP_418228.2) | -

Genes: NP_414701.1, NP_416139.1, NP_417481.1, NP_414795.1, NP_418437.1, NP_417417.1, NP_417835.1, NP_418273.1, NP_418443.1, NP_417077.1, NP_418007.3, NP_418640.1, NP_418228.2, NP_416292.1, NP_417172.1, NP_418374.1